Fatty acid oxidation in Corynebacterium kroppenstedtii DSM 44385
Subsystem of AGORA2 Corynebacterium kroppenstedtii DSM 44385, a genome-scale metabolic model of Corynebacterium kroppenstedtii DSM 44385, version 2.01. It holds 7 reactions and 3 genes.

1. acetyl-CoA C-acyltransferase (butanoyl-CoA) (r), EC 2.3.1.16
   Acetyl-CoA + Butanoyl-CoA ⇌ 3-Oxohexanoyl-CoA + CoA  (cytosol)
   Genes: (g.2752.peg.1488 or g.2752.peg.1241 or g.2752.peg.2029) or (g.2752.peg.1241 or g.2752.peg.1488)

2. acetyl-CoA C-acyltransferase (hexanoyl-CoA) (r), EC 2.3.1.16
   Acetyl-CoA + Hexanoyl-CoA (n-C6:0CoA) ⇌ 3-Oxooctanoyl-CoA + CoA  (cytosol)
   Genes: g.2752.peg.1241 or g.2752.peg.1488 or g.2752.peg.2029

3. acetyl-CoA C-acyltransferase (octanoyl-CoA) (r), EC 2.3.1.16
   Acetyl-CoA + Octanoyl-CoA (n-C8:0CoA) ⇌ 3-Oxodecanoyl-CoA + CoA  (cytosol)
   Genes: g.2752.peg.2029 or g.2752.peg.1488 or g.2752.peg.1241

4. acetyl-CoA C-acyltransferase (decanoyl-CoA) (r), EC 2.3.1.16
   Acetyl-CoA + Decanoyl-CoA (n-C10:0CoA) ⇌ 3-Oxododecanoyl-CoA + CoA  (cytosol)
   Genes: g.2752.peg.1241 or g.2752.peg.1488 or g.2752.peg.2029

5. acetyl-CoA C-acyltransferase (dodecanoyl-CoA) (r), EC 2.3.1.16
   Acetyl-CoA + Dodecanoyl-CoA (n-C12:0CoA) ⇌ 3-Oxotetradecanoyl-CoA + CoA  (cytosol)
   Genes: g.2752.peg.1488 or g.2752.peg.1241 or g.2752.peg.2029

6. acetyl-CoA C-acyltransferase (tetradecanoyl-CoA) (r), EC 2.3.1.16
   Acetyl-CoA + Tetradecanoyl-CoA (n-C14:0CoA) ⇌ 3-oxopalmitoyl-CoA(4-) + CoA  (cytosol)
   Genes: g.2752.peg.1488 or g.2752.peg.1241 or g.2752.peg.2029

7. Malonyl Coenzyme A-Acp Transacylase, EC 2.3.1.85
   acyl carrier protein + Malonyl-CoA ⇌ CoA + Malonyl-[acyl-carrier protein]  (cytosol)

Genes: g.2752.peg.1488, g.2752.peg.1241, g.2752.peg.2029